Rhamnolipid Biosynthesis RL(14:1(3-OH,5Z)/8:0(3-OH)) (PW123744)

Organism: Pseudomonas aeruginosa
Category: Metabolic

Description
Rhamnolipids (RL) consist of a fatty acyl moiety composed of a 3-(3-hydroxyalkanoyloxy)alkaloid acid (HAA) and a sugar moiety composed of one or two rhamnose sugars. Rhamnolipids function as surfactants and virulence factors and are involved in biofilm formation and cell motility. The rhamnose sugar component is produced via the dTDP-L-rhamnose biosynthetic pathway which forms dTDP-L-rhamnose from glucose 6-phosphate (G6P) in five steps. First, glucose 6-phosphate is converted into glucose 1-phosphate (G1P) via the enzyme phosphoglucomutase (AlgC). Second, glucose 1-phosphate is converted into dTDP-D-glucose via the enzyme glucose-1-phosphate thymidylyltransferase (RmlA). Third, dTDP-D-glucose is converted into dTDP-4-dehydro-6-deoxy-D-glucose via the enzyme dTDP-glucose 4,6-dehydratase (RmlB). Fourth, dTDP-4-dehydro-6-deoxy-D-glucose is converted into dTDP-4-dehydro-L-rhamnose via the enzyme dTDP-4-dehydrorhamnose 3,5-epimerase (RmlC). Fifth, dTDP-4-dehydro-L-rhamnose is converted into dTDP-L-rhamnose via the enzyme dTDP-4-dehydrorhamnose reductase (RmlD). The HAA component is synthesized from 3-hydroxyacyl-[acyl-carrier protein] diverted from fatty acid biosynthesis via the enzyme 3-(3-hydroxydecanoyloxy)decanoate synthase (RhIA). The final step in rhamnolipid biosynthesis is the formation of the glycosidic link between the rhamnose sugar component and the HAA component. This is accomplished by two rhamnosyltransferases (RhlB and RhlC) which catalyze sequential glycosyl transfer reactions to first form mono-rhamnolipids (via RhIB) and then di-rhamnolipids (via RhIC). RHlA, RHlB, and RHlC are associated with the inner membrane.

Reactions among these elements
1. 2 (3R)-3-Hydroxyacyl-[acyl-carrier protein]  + Water => HAA(14:1(3-OH,5Z)/8:0(3-OH)) + Hydrogen Ion + 2 [Acyl-carrier protein]; enzyme: Rhamnosyltransferase subunit A (rhlA)
2. Glucose 6-phosphate <=> Glucose 1-phosphate; enzyme: Phosphomannomutase/phosphoglucomutase (algC)
3. Thymidine 5'-triphosphate + Glucose 1-phosphate => dTDP-D-glucose + Pyrophosphate; enzyme: Glucose-1-phosphate thymidylyltransferase
4. dTDP-D-glucose => dTDP-4-dehydro-6-deoxy-D-glucose + Water; enzyme: dTDP-glucose 4,6-dehydratase
5. dTDP-4-dehydro-6-deoxy-D-glucose <=> dTDP-4-dehydro-β-L-rhamnose; enzyme: dTDP-4-dehydrorhamnose 3,5-epimerase (rmlC)
6. dTDP-4-dehydro-β-L-rhamnose + NADPH + Hydrogen Ion => NADP + dTDP-β-L-rhamnose; enzyme: dTDP-4-Dehydrorhamnose reductase, dTDP-4-dehydrorhamnose reductase

Proteins
Phosphomannomutase/phosphoglucomutase (algC, P26276); dTDP-4-dehydrorhamnose 3,5-epimerase (rmlC, Q7AYQ8); dTDP-4-dehydrorhamnose 3,5-epimerase (rmlC, Q9HU21); 3-(3-Hydroxydecanoyloxy)decanoate synthase (rhlA, Q51559); Glucose-1-phosphate thymidylyltransferase; dTDP-glucose 4,6-dehydratase; dTDP-4-dehydrorhamnose reductase; Rhamnosyltransferase chain B; Rhamnosyltransferase 2

Genes in the diagram
rmlA, rmlB, rmlD, rhlB, rhlC

Metabolites
(3R)-3-Hydroxyacyl-[acyl-carrier protein] ; [ACP]; [Acyl-carrier protein]; diRL(14:1(3-OH,5Z)/8:0(3-OH)); dTDP-4-dehydro-6-deoxy-D-glucose; dTDP-4-dehydro-β-L-rhamnose; dTDP-D-glucose; dTDP-β-L-rhamnose; Fatty acid; Glucose 1-phosphate; Glucose 6-phosphate; HAA(14:1(3-OH,5Z)/8:0(3-OH)); Hydrogen Ion; Magnesium; monoRL(14:1(3-OH,5Z)/8:0(3-OH)); NAD; NADP; NADPH; Pyrophosphate; Thymidine 5'-triphosphate; Water

References
PMID 16160828, PMID 10521708, PMID 30919102, PMID 28599506, PMID 18326581